One subsystem of ecModel (SysBioChalmers/EnzymeConstrained_humanModels), a genome-scale metabolic model of Homo sapiens: 17 reactions and 12 genes.

1. Glcn-Acylpi Mannosyltransferase, Endoplasmic Reticulum (No1)
   glucosaminyl-acylphosphatidylinositol [endoplasmic reticulum] + 0.1 Dolichyl Phosphate D-Mannose, Human Uterine Homolog [endoplasmic reticulum] + 5.0875e-08 prot_Q9H3S5 [extracellular] + 5.0875e-08 prot_Q8TBF5 [extracellular] -> H+ [endoplasmic reticulum] + mgacpail heparan sulfate [endoplasmic reticulum] + 0.1 Dolichyl Phosphate [endoplasmic reticulum]
   Genes: PIGM and PIGX

2. H2 Mannosyltransferase, Endoplasmic Reticulum (No1)
   mgacpail heparan sulfate [endoplasmic reticulum] + 0.1 Dolichyl Phosphate D-Mannose, Human Uterine Homolog [endoplasmic reticulum] + 5.0875e-08 prot_Q9NUD9 [extracellular] -> H+ [endoplasmic reticulum] + m2gacpail heparan sulfate [endoplasmic reticulum] + 0.1 Dolichyl Phosphate [endoplasmic reticulum]
   Genes: PIGV

3. H3 Mannosyltransferase, Endoplasmic Reticulum (No1)
   m2gacpail heparan sulfate [endoplasmic reticulum] + 0.1 Dolichyl Phosphate D-Mannose, Human Uterine Homolog [endoplasmic reticulum] + 5.0875e-08 prot_Q92521 [extracellular] -> H+ [endoplasmic reticulum] + m3gacpail heparan sulfate [endoplasmic reticulum] + 0.1 Dolichyl Phosphate [endoplasmic reticulum]
   Genes: PIGB

4. H5 Mannosyltransferase, Endoplasmic Reticulum (No1)
   emgacpail heparan sulfate [endoplasmic reticulum] + 0.1 Dolichyl Phosphate D-Mannose, Human Uterine Homolog [endoplasmic reticulum] + 5.0875e-08 prot_Q9NUD9 [extracellular] -> H+ [endoplasmic reticulum] + memgacpail heparan sulfate [endoplasmic reticulum] + 0.1 Dolichyl Phosphate [endoplasmic reticulum]
   Genes: PIGV

5. B Mannosyltransferase, Endoplasmic Reticulum (No1)
   memgacpail heparan sulfate [endoplasmic reticulum] + 0.1 Dolichyl Phosphate D-Mannose, Human Uterine Homolog [endoplasmic reticulum] + 5.0875e-08 prot_Q92521 [extracellular] -> H+ [endoplasmic reticulum] + m2emgacpail heparan sulfate [endoplasmic reticulum] + 0.1 Dolichyl Phosphate [endoplasmic reticulum]
   Genes: PIGB

6. H6 Mannosyltransferase, Endoplasmic Reticulum (No1)
   m2emgacpail heparan sulfate [endoplasmic reticulum] + 0.1 Dolichyl Phosphate D-Mannose, Human Uterine Homolog [endoplasmic reticulum] + 5.0875e-08 prot_Q86VD9 [extracellular] -> H+ [endoplasmic reticulum] + m3emgacpail heparan sulfate [endoplasmic reticulum] + 0.1 Dolichyl Phosphate [endoplasmic reticulum]
   Genes: PIGZ

7. Phosphatidylinositol-3,4-Bisphosphate 4-Phosphatase (No1)
   H2O [mitochondria] + phosphatidylinositol-4,5-bisphosphate [mitochondria] + 5.0413e-07 prot_Q9NWU1 [extracellular] -> Pi [mitochondria] + 1-phosphatidyl-1D-myo-inositol-5-phosphate [mitochondria]
   Genes: OXSM

8. 1-Phosphatidylinositol 4-Kinase (arm)
   ATP + 1-phosphatidyl-1D-myo-inositol-5-phosphate -> pmet_RE2972M  (mitochondria)
   Genes: PI4KB or PI4KA

9. 1-Phosphatidylinositol 4-Kinase (No1)
   0.00010028 prot_Q9UBF8 [extracellular] + pmet_RE2972M [mitochondria] -> ADP [mitochondria] + H+ [mitochondria] + phosphatidylinositol-4,5-bisphosphate [mitochondria]
   Genes: PI4KB

10. 1-Phosphatidylinositol 4-Kinase (No2)
   0.00010028 prot_P42356 [extracellular] + pmet_RE2972M [mitochondria] -> ADP [mitochondria] + H+ [mitochondria] + phosphatidylinositol-4,5-bisphosphate [mitochondria]
   Genes: PI4KA

11. Phosphatidylinositol-3,4-Bisphosphate 4-Phosphatase (reversible) (No1)
   Pi [mitochondria] + 1-phosphatidyl-1D-myo-inositol-5-phosphate [mitochondria] + 5.0413e-07 prot_Q9NWU1 [extracellular] -> H2O [mitochondria] + phosphatidylinositol-4,5-bisphosphate [mitochondria]
   Genes: OXSM

12. 1-Phosphatidylinositol-4-Phosphate 5-Kinase (arm)
   ATP + phosphatidylinositol-3,5-bisphosphate -> pmet_RE1957R  (endoplasmic reticulum)
   Genes: PIP4K2A or PIP4K2C or PIP4K2B

13. 1-Phosphatidylinositol-4-Phosphate 5-Kinase (No1)
   0.026455 prot_P48426 [extracellular] + pmet_RE1957R [endoplasmic reticulum] -> ADP [endoplasmic reticulum] + H+ [endoplasmic reticulum] + phosphatidylinositol-3,4,5-trisphosphate [endoplasmic reticulum]
   Genes: PIP4K2A

14. Phosphatidylinositol-3,4,5-Trisphosphate 3-Phosphatase (No1)
   H2O [endoplasmic reticulum] + phosphatidylinositol-3,4,5-trisphosphate [endoplasmic reticulum] + 0.0023148 prot_Q6XPS3 [extracellular] -> phosphatidylinositol-3,5-bisphosphate [endoplasmic reticulum] + Pi [endoplasmic reticulum]
   Genes: TPTE2

15. Phosphatidylinositol-3,4,5-Trisphosphate 3-Phosphatase (reversible) (No1)
   phosphatidylinositol-3,5-bisphosphate [endoplasmic reticulum] + Pi [endoplasmic reticulum] + 0.0023148 prot_Q6XPS3 [extracellular] -> H2O [endoplasmic reticulum] + phosphatidylinositol-3,4,5-trisphosphate [endoplasmic reticulum]
   Genes: TPTE2

16. 1-Phosphatidylinositol-4-Phosphate 5-Kinase (No2)
   0.026455 prot_Q8TBX8 [extracellular] + pmet_RE1957R [endoplasmic reticulum] -> ADP [endoplasmic reticulum] + H+ [endoplasmic reticulum] + phosphatidylinositol-3,4,5-trisphosphate [endoplasmic reticulum]
   Genes: PIP4K2C

17. 1-Phosphatidylinositol-4-Phosphate 5-Kinase (No3)
   0.026455 prot_P78356 [extracellular] + pmet_RE1957R [endoplasmic reticulum] -> ADP [endoplasmic reticulum] + H+ [endoplasmic reticulum] + phosphatidylinositol-3,4,5-trisphosphate [endoplasmic reticulum]
   Genes: PIP4K2B

Genes: PIGB, PIGM, PIGX, PIGV, PIGZ, OXSM, PIP4K2A, PIP4K2C, PIP4K2B, PI4KB, PI4KA, TPTE2

Subsystem: Phosphatidylinositol phosphate metabolism